1776047.0 (lanl/friendlyNets): Reactions with no subsystem (part 2 of 2)
Organism: Clostridium sp. C105KSO15
216 reactions and 242 genes.

reaction | equation | compartment | EC | gene rule | PMID
methionyl aminopeptidase | gly-pro-L + H2O → L-Proline + Glycine | cytosol | - | WP_089993108.1 or WP_089995519.1 | -
FACOAL150(anteiso) | fa4 + ATP + CoA → fa4coa + PPi + AMP | cytosol | 6.2.1.3 | WP_089987789.1 | -
isotetradecanoyl-phosphatidate cytidylyltransferase | 1,2-diisotetradecanoyl-sn-glycerol 3-phosphate + CTP → CDP-1,2-diisotetradecanoylglycerol + PPi + H+ | cytosol | 2.7.7.41 | WP_089990261.1 | -
N-Acetyl-D-glucosamine(anhydrous)N-Acetylmuramyl-tetrapeptide beta -1,4-N-acetylglucosaminidase | N-Acetyl-D-glucosamine(anhydrous)N-Acetylmuramyl-tetrapeptide + H2O ⇌ N-Acetyl-D-glucosamine + 1,6-anhydrous-N-Acetylmuramyl-tetrapeptide | cytosol | - | WP_089988859.1 | -
anhydrous-N-Acetylmuramyl-tetrapeptide amidase | H2O + 1,6-anhydrous-N-Acetylmuramyl-tetrapeptide ⇌ L-alanine-D-glutamate-meso-2,6-diaminoheptanedioate-D-alanine + 1,6-anhydrous-N-Acetylmuramate | cytosol | - | WP_089990143.1 or WP_089990413.1 or WP_089992805.1 or WP_089991514.1 or WP_089990970.1 or WP_089989129.1 | -
N-Acetyl-D-glucosamine(anhydrous)N-Acetylmuramyl-tetrapeptide amidase | H2O + N-Acetyl-D-glucosamine(anhydrous)N-Acetylmuramyl-tetrapeptide ⇌ L-alanine-D-glutamate-meso-2,6-diaminoheptanedioate-D-alanine + N-Acetyl-D-glucosamine(anhydrous)N-Acetylmuramic acid | cytosol | - | WP_089990143.1 or WP_089990413.1 or WP_089992805.1 or WP_089991514.1 or WP_089990970.1 or WP_089989129.1 | -
N-Acetyl-D-glucosamine(anhydrous)N-Acetylmuramyl-tripeptide amidase | N-Acetyl-D-glucosamine(anhydrous)N-Acetylmuramyl-tripeptide + H2O ⇌ L-alanine-D-glutamate-meso-2,6-diaminoheptanedioate + N-Acetyl-D-glucosamine(anhydrous)N-Acetylmuramic acid | cytosol | - | WP_089990143.1 or WP_089990413.1 or WP_089992805.1 or WP_089991514.1 or WP_089990970.1 or WP_089989129.1 | -
anhydrous-N-Acetylmuramyl-tripeptide amidase | 1,6-anhydrous-N-Acetylmuramyl-tripeptide + H2O ⇌ 1,6-anhydrous-N-Acetylmuramate + L-alanine-D-glutamate-meso-2,6-diaminoheptanedioate | cytosol | - | WP_089990143.1 or WP_089990413.1 or WP_089992805.1 or WP_089991514.1 or WP_089990970.1 or WP_089989129.1 | -
lactate oxidation | L-Lactate + Ubiquinone-8 → Ubiquinol-8 + Pyruvate | cytosol | 1.1.2.3 | WP_089992690.1 | -
UTP:pyruvate 2-O-phosphotransferase | UTP + Pyruvate → UDP + Phosphoenolpyruvate + H+ | cytosol | 2.7.1.40 | WP_089988722.1 | -
pyruvate ferredoxin oxidoreductase | Reducedferredoxin + CO2 + Acetyl-CoA + H+ ⇌ Oxidizedferredoxin + CoA + Pyruvate | cytosol | 1.2.7.1 | WP_089988262.1 | -
CTP:pyruvate 2-O-phosphotransferase | Pyruvate + CTP → Phosphoenolpyruvate + H+ + CDP | cytosol | 2.7.1.40 | WP_089988722.1 | -
pyruvate carboxylase | H2O + ATP + CO2 + Pyruvate → ADP + Phosphate + Oxaloacetate + 2 H+ | cytosol | - | - | -
citrate oxaloacetate-lyase (forming acetate from the pro-S carboxymethyl group of citrate) | Citrate ⇌ Acetate + Oxaloacetate | cytosol | 4.1.3.6 | WP_038278808.1 or WP_089992732.1 or WP_089992729.1 | -
Undecaprenyl-diphospho-N-acetylmuramoyl-(N-acetylglucosamine)- | Undecaprenyl-diphospho-N-acetylmuramoyl-(N-acetylglucosamine)-L-alanyl-D-glutamyl-L-lysyl-D-alanyl-D-alanine + ATP + NH3 → Undecaprenyl-diphospho-N-acetylmuramoyl-(N-acetylglucosamine)-L-alanyl-D-glutaminyl-L-lysyl-D-alanyl-D-alanine + ADP + Phosphate + H+ | cytosol | 6.3.1.2 | WP_089992635.1 | -
guanylate kinase (GMP:dATP) | H+ + dATP + GMP ⇌ GDP + dADP | cytosol | - | WP_089994303.1 | -
6-methyl-3-hydroxy-octanoyl-ACP hydro-lyase | 6-methyl-3-hydroxy-octanoyl-ACP ⇌ 6-methyl-trans-oct-2-enoyl-ACP + H2O | cytosol | 4.2.1.0 | WP_038282213.1 | -
Isomaltose 6-alpha-D-glucanohydrolase | Brachiose + H2O → 2 D-Glucose | cytosol | 3.2.1.10 | WP_089991536.1 | -
RNA transcription | → RNA transcription | cytosol | - | (WP_089995595.1 or WP_089995598.1) and WP_038284572.1 and WP_089992315.1 and (WP_089994386.1 or WP_089990377.1 or WP_089996159.1) and WP_038281325.1 and (WP_089995595.1 or WP_089995598.1) and WP_089987631.1 | -
murein D,D-carboxypeptidase (murein5p4p) (periplasm) | two linked disacharide pentapeptide and tetrapeptide murein units (uncrosslinked, middle of chain) + H2O ⇌ D-Alanine + two linked disacharide tetrapeptide murein units (uncrosslinked, middle of chain) | cytosol | 3.4.16.4 | WP_089990317.1 or WP_089992721.1 or WP_089991881.1 or WP_089993338.1 or WP_089988707.1 or WP_089987972.1 or WP_089996724.1 | -
murein D,D-carboxypeptidase (murein5px4p) (periplasm) | two disacharide linked murein units, pentapeptide crosslinked tetrapeptide (A2pm->D-ala) (middle of chain) + H2O ⇌ D-Alanine + two disacharide linked murein units, tetrapeptide corsslinked tetrapeptide (A2pm->D-ala) (middle of chain) | cytosol | 3.4.16.4 | WP_089990317.1 or WP_089992721.1 or WP_089991881.1 or WP_089993338.1 or WP_089988707.1 or WP_089987972.1 or WP_089996724.1 | -
D-alanine-poly(phosphoribitol) ligase | 45 ATP + 45 D-Alanine + Prenol-45n teichoic acid → 45 PPi + 45 AMP + 90 H+ + Prenol-45n teichoic acid-alanine substituted | cytosol | 6.1.1.13 | - | -
stearoyl-lipoteichoic acid synthesis (n=24), unlinked, D-alanine substituted | 24 ATP + 24 D-Alanine + Stearoyllipoteichoic acid (n=24), linked, unsubstituted → 24 PPi + 24 AMP + 48 H+ + Stearoyllipoteichoic acid (n=24), linked, D-alanine substituted | cytosol | - | - | -
murein D,D-endopeptidase (murein4px4p) (periplasm) | two disacharide linked murein units, tetrapeptide corsslinked tetrapeptide (A2pm->D-ala) (middle of chain) + H2O ⇌ two linked disacharide tetrapeptide murein units (uncrosslinked, middle of chain) | cytosol | - | WP_089990317.1 or WP_089992721.1 or WP_089991881.1 or WP_089993338.1 or WP_089988707.1 or WP_089987972.1 or WP_089996724.1 | -
3-hydroxyacyl-[acyl-carrier-protein] dehydratase (n-C18:1) | (R)-3-hydroxy-cis-vacc-11-enoyl-[acyl-carrier protein] ⇌ trans-3-cis-11-vacceoyl-[acyl-carrier protein] + H2O | cytosol | 4.2.1.61 | WP_038282213.1 | -
CDP-diacylglycerol synthetase (n-C12:0) | 1,2-didodecanoyl-sn-glycerol 3-phosphate + CTP → CDP-1,2-didodecanoylglycerol + PPi + H+ | cytosol | 2.7.7.41 | WP_089990261.1 | -
Acetyl-CoA:maltose O-acetyltransferase | Acetyl-CoA + Maltose → Acetyl-maltose + CoA | cytosol | 2.3.1.79 | WP_089992902.1 | -
aminopeptidase | Ala-Leu + H2O → L-Alanine + L-Leucine | cytosol | 3.4.13.18 | WP_089993108.1 or WP_089995519.1 | -
FACOAL170(anteiso) | fa12 + ATP + CoA → fa12coa + PPi + AMP | cytosol | 6.2.1.3 | WP_089987789.1 | -
Protein biosynthesis | → Protein biosynthesis | cytosol | - | WP_038278112.1 or (WP_089988870.1 and WP_089993171.1 and WP_089988479.1 and WP_038283310.1 and WP_089992672.1 and WP_038278117.1 and WP_089995532.1 and WP_025233055.1 and WP_024291892.1 and WP_038281342.1 and WP_038281695.1 and WP_008975787.1 and WP_002604691.1 and WP_024295099.1 and WP_089992953.1 and WP_038281331.1 and WP_089995494.1 and (WP_089995475.1 or WP_089988882.1 or WP_089987840.1) and WP_089995526.1 and WP_038281809.1 and WP_013272956.1 and WP_013274336.1 and WP_013274341.1 and WP_089987831.1 and WP_089995497.1 and WP_038281358.1 and WP_089987925.1 and WP_089987837.1 and (WP_089992905.1 or WP_089987846.1) and WP_038281352.1 and WP_089987830.1 and WP_013274848.1 and WP_089988014.1 and WP_089995694.1 and WP_054740792.1 and (WP_089992510.1 or WP_089987832.1) and WP_038281348.1 and WP_089988065.1 and WP_038281338.1 and WP_025233207.1 and WP_038281357.1 and WP_089994903.1 and WP_013271142.1 and (WP_089995147.1 or WP_089993279.1) and WP_089995529.1 and WP_089993204.1 and WP_038280961.1 and WP_038281353.1 and WP_013272775.1 and WP_089993423.1 and WP_038281344.1 and WP_038283984.1 and WP_038281346.1 and WP_089988908.1 and WP_003497809.1 and WP_013274355.1 and WP_089996088.1 and WP_024294143.1 and WP_051835186.1 and WP_089995514.1 and WP_089995516.1 and WP_089992698.1 and WP_013271164.1 and WP_025233002.1 and WP_038281378.1 and WP_089996091.1 and WP_024834894.1 and WP_029701447.1 and WP_089993230.1 and WP_041709469.1 and WP_025233053.1 and WP_038281350.1) or WP_013271148.1 or WP_089987636.1 or WP_089989964.1 | -
polyphosphate kinase | ATP + Phosphate ⇌ ADP + PPi | cytosol | 2.7.4.1 | WP_089993507.1 | -
dTDP-6-deoxy-L-mannose:NADP+ 4-oxidoreductase | GDP-L-rhamnose + NADP ⇌ GDP-4-oxo-L-rhamnose + NADPH + H+ | cytosol | 1.1.1.133 | WP_089993421.1 or WP_089988752.1 | -
CDP-diacylglycerol synthetase (n-C16:1) | 1,2-dihexadec-9-enoyl-sn-glycerol 3-phosphate + CTP → CDP-1,2-dihexadec-9-enoylglycerol + PPi + H+ | cytosol | 2.7.7.41 | WP_089990261.1 | -
anteisopentadecanoyl-phosphatidate cytidylyltransferase | 1,2-dianteisopentadecanoyl-sn-glycerol 3-phosphate + CTP → PPi + H+ + CDP-1,2-dianteisopentadecanoylglycerol | cytosol | 2.7.7.41 | WP_089990261.1 | -
Lysophospholipase L2 (2-acylglycerophosphoglycerol, n-C14:1) | 2-Acyl-sn-glycero-3-phosphoglycerol tetradec-7-enoyl + H2O → H+ + Glycerophosphoglycerol + tetradecenoate | cytosol | 3.1.1.5 | WP_089990161.1 | -
NADH:hydrogen-peroxide oxidoreductase | NADH + H2O2 + H+ → 2 H2O + NAD | cytosol | 1.11.1.1 | WP_089988401.1 or WP_089987503.1 or WP_089989170.1 or WP_089988403.1 | -
1-Deoxy-D-xylulose kinase | 1-Deoxy-D-xylulose + ATP → ADP + H+ + 1-deoxy-D-xylulose5-phosphate | cytosol | 2.7.1.- | WP_089994414.1 or WP_089987742.1 | -
Maltodextrin glucosidase (dextrin) | Dextrin + 5 H2O → 6 D-Glucose | cytosol | - | WP_089991536.1 | -
3-Phospho-D-glyceroyl phosphate phosphohydrolase | H2O + 1,3-Bisphospho-D-glycerate → Phosphate + H+ + 3-Phosphoglycerate | cytosol | 3.6.1.7 | WP_089994011.1 or WP_089989751.1 | -
ATP:D-fructose 6-phosphotransferase | D-Fructose + ATP → ADP + H+ + D-fructose-6-phosphate | cytosol | 2.7.1.1, 2.7.1.4 | WP_089990654.1 or WP_089992204.1 | -
D-mannose-6-phosphate aldose-ketose-isomerase | D-mannose-6-phosphate ⇌ D-fructose-6-phosphate | cytosol | 5.3.1.8 | WP_089990657.1 or WP_089989590.1 | -
D-glucose-6-phosphate aldose-ketose-isomerase | D-glucose-6-phosphate ⇌ D-fructose-6-phosphate | cytosol | 5.3.1.9 | WP_089991164.1 or WP_089991270.1 | -
Arbutin 6-phosphate glucohydrolase | H2O + Arbutin-6P ⇌ D-glucose-6-phosphate + Quinol | cytosol | 3.2.1.86 | WP_089988846.1 or WP_089988107.1 or WP_089988161.1 or WP_089990746.1 or WP_089993467.1 or WP_089995863.1 or WP_089995028.1 or WP_089992549.1 or WP_089987999.1 or WP_089988892.1 or WP_089992234.1 or WP_089993312.1 or WP_089995081.1 or WP_089988159.1 or WP_089988220.1 | -
1-octadec-7-enoyl-sn-glycerol 3-phosphate O-acyltransferase (n-C18:1) | Octadecenoyl-ACP + H+ + 1-octadec-11-enoyl-sn-glycerol 3-phosphate → 1,2-dioctadec-11-enoyl-sn-glycerol 3-phosphate + ACP | cytosol | 2.3.1.51 | WP_089988217.1 or WP_089993498.1 | -
CDP-diacylglycerol synthetase (n-C18:1) | CTP + 1,2-dioctadec-11-enoyl-sn-glycerol 3-phosphate → PPi + H+ + CDP-1,2-dioctadec-11-enoylglycerol | cytosol | 2.7.7.41 | WP_089990261.1 | -
13-methyl-3-hydroxy-tetra-decanoyl-ACP hydro-lyase | 13-methyl-3-hydroxy-tetra-decanoyl-ACP ⇌ 13-methyl-trans-tetra-dec-2-enoyl-ACP + H2O | cytosol | 4.2.1.0 | WP_038282213.1 | -
6-phospho-beta-glucosidase | H2O + Salicin-6P → D-glucose-6-phosphate + Saligenin | cytosol | - | WP_089988846.1 or WP_089988107.1 or WP_089988161.1 or WP_089990746.1 or WP_089993467.1 or WP_089995863.1 or WP_089995028.1 or WP_089992549.1 or WP_089987999.1 or WP_089988892.1 or WP_089992234.1 or WP_089993312.1 or WP_089995081.1 or WP_089988159.1 or WP_089988220.1 | -
anteisoheptadecanoyl-phosphatidate cytidylyltransferase | 1,2-dianteisoheptadecanoyl-sn-glycerol 3-phosphate + CTP → CDP-1,2-dianteisoheptadecanoylglycerol + PPi + H+ | cytosol | 2.7.7.41 | WP_089990261.1 | -
3-hydroxyacyl-[acyl-carrier-protein] dehydratase (n-C18:0) | R-3-Hydroxyoctadecanoyl-acyl-carrierprotein- ⇌ trans-octadec-2-enoyl-[acyl-carrier protein] + H2O | cytosol | 4.2.1.61 | WP_038282213.1 | -
3-Oxooctodecanoyl-ACP:malonyl-[acyl-carrier-protein] C-acyltransferase (decarboxylating) | hexadecanoyl-acp + Malonyl-acyl-carrierprotein- → CO2 + ACP + 3-Oxooctodecanoyl-ACP | cytosol | 2.3.1.0 | WP_089991297.1 | -
3-Hydroxyoctodecanoyl-ACP:NADP+ oxidoreductase | 3-Oxooctodecanoyl-ACP + NADPH + H+ ⇌ 3-Hydroxyoctodecanoyl-ACP + NADP | cytosol | 1.1.1.0 | WP_089991300.1 | -
trans-Octodec-2-enoyl-ACP hydro-lyase | 3-Hydroxyoctodecanoyl-ACP ⇌ trans-Octodec-2-enoyl-ACP + H2O | cytosol | 4.2.1.0 | WP_038282213.1 | -
9-methyl-3-hydroxy-decanoyl-ACP hydro-lyase | 9-methyl-3-hydroxy-decanoyl-ACP ⇌ 9-methyl-trans-dec-2-enoyl-ACP + H2O | cytosol | 4.2.1.0 | WP_038282213.1 | -
Lysophospholipase L2 (2-acylglycerophosphoethanolamine, n-C14:1) | 2-Acyl-sn-glycero-3-phosphoethanolamine tetradec-7-enoyl + H2O → H+ + Glycerophosphoethanolamine + tetradecenoate | cytosol | 3.1.1.5 | WP_089990161.1 | -
ATP:5-dehydro-2-deoxy-D-gluconate 6-phosphotransferase | ATP + DKH → ADP + H+ + DKHP | cytosol | - | WP_089989653.1 | -
FACOAL140(ISO) | fa1 + ATP + CoA → fa1coa + PPi + AMP | cytosol | 6.2.1.3 | WP_089987789.1 | -
CDP-diacylglycerol synthetase (n-C16:0) | 1,2-dihexadecanoyl-sn-glycerol 3-phosphate + CTP → PPi + H+ + CDP-1,2-dihexadecanoylglycerol | cytosol | 2.7.7.41 | WP_089990261.1 | -
PPTT | Isopentenyldiphosphate + pendp → PPi + H+ + all-trans-Hexaprenyl diphosphate | cytosol | 2.5.1.-, 2.5.1.33 | WP_089996752.1 or WP_089995926.1 or WP_089996748.1 | -
trans-hexaprenyltranstransferase | Isopentenyldiphosphate + all-trans-Hexaprenyl diphosphate → all-trans-Heptaprenyl diphosphate + PPi + H+ | cytosol | 2.5.1.-, 2.5.1.30 | (WP_089995926.1 or WP_089996748.1) and WP_089996752.1 | -
rxn12008 | Isopentenyldiphosphate + all-trans-Heptaprenyl diphosphate → Farnesylfarnesylgeraniol + PPi + H+ | cytosol | 2.5.1.- | - | -
Glycerone phosphate phosphohydrolase (alkaline optimum) | H2O + Glycerone-phosphate → Phosphate + Glycerone | cytosol | 3.1.3.1, 3.1.3.2 | WP_089994534.1 | -
FACOAL170(ISO) | fa11 + ATP + CoA → fa11coa + PPi + AMP | cytosol | 6.2.1.3 | WP_089987789.1 | -
Lysophospholipase L1 (2-acylglycerophosphoethanolamine, n-C18:0) (periplasm) | H2O + H+ + L-2-Lysophosphatidylethanolamine → Glycerophosphoethanolamine + ocdca | cytosol | 3.1.1.5 | WP_089990161.1 | -
FACOAL150(ISO) | fa3 + ATP + CoA → fa3coa + PPi + AMP | cytosol | 6.2.1.3 | WP_089987789.1 | -
isopentadecanoyl-phosphatidate cytidylyltransferase | 1,2-diisopentadecanoyl-sn-glycerol 3-phosphate + CTP → PPi + H+ + CDP-1,2-diisopentadecanoylglycerol | cytosol | 2.7.7.41 | WP_089990261.1 | -
Dihydrolipoamide:NAD+ oxidoreductase | Dihydrolipoamide + NAD ⇌ Lipoamide + NADH + H+ | cytosol | 1.8.1.4 | WP_089987945.1 or WP_089988286.1 or WP_089987580.1 | -
Lysophospholipase L2 (2-acylglycerophosphotidate, n-C14:1) | 2-tetradec-7-enoyl-sn-glycerol 3-phosphate + H2O → 2 H+ + Glycerol-3-phosphate + tetradecenoate | cytosol | 3.1.1.5 | WP_089990161.1 | -
murein D,D-endopeptidase (murein4px4px4p) (periplasm) | three disacharide linked murein units (tetrapeptide crosslinked tetrapeptide (A2pm->D-ala) & tetrapeptide corsslinked tetrapeptide (A2pm->D-ala)) (middle of chain) + H2O ⇌ three disacharide linked murein units (tetrapeptide crosslinked tetrapeptide (A2pm->D-ala), one uncrosslinked tetrapaptide) (middle of chain) | cytosol | - | WP_089990317.1 or WP_089992721.1 or WP_089991881.1 or WP_089993338.1 or WP_089988707.1 or WP_089987972.1 or WP_089996724.1 | -
6-phospho-beta-D-glucosyl-(1->4)-D-glucose 6-phosphoglucohydrolase | cellobiose 6-phoshate + H2O → D-Glucose + D-glucose-6-phosphate | cytosol | 3.2.1.86 | WP_089988846.1 or WP_089988107.1 or WP_089988161.1 or WP_089990746.1 or WP_089993467.1 or WP_089995863.1 or WP_089995028.1 or WP_089992549.1 or WP_089987999.1 or WP_089988892.1 or WP_089992234.1 or WP_089993312.1 or WP_089995081.1 or WP_089988159.1 or WP_089988220.1 | -
Undecaprenyl-diphospho-N-acetylmuramoyl-(N-acetylglucosamine)- | ATP + NH3 + Undecaprenyl-diphospho-N-acetylmuramoyl--N-acetylglucosamine-L-ala-D-glu-meso-2-6-diaminopimeloyl-D-ala-D-ala → Undecaprenyl-diphospho-N-acetylmuramoyl-(N-acetylglucosamine)-L-alanyl-D-glutaminyl-meso-2,6-diaminopimeloyl-D-alanyl-D-alanine + ADP + Phosphate + H+ | cytosol | 6.3.1.2 | WP_089992635.1 | -
3-hydroxyacyl-[acyl-carrier-protein] dehydratase (n-C14:1) | (R)-3-hydroxy-cis-myristol-7-eoyl-[acyl-carrier protein] ⇌ trans-3-cis-7-myristoleoyl-[acyl-carrier protein] + H2O | cytosol | 4.2.1.61 | WP_038282213.1 | -
Cystathionine L-homocysteine-lyase (deaminating) | H2O + Cystathionine → NH3 + Pyruvate + Homocysteine | cytosol | 4.4.1.8 | WP_089987547.1 or WP_089995762.1 | -
4-amino-2-methyl-5-phosphomethylpyrimidine synthetase | H2O + NAD + AIR ⇌ NADH + 2 Formate + 4 H+ + 4-Amino-5-phosphomethyl-2-methylpyrimidine | cytosol | - | WP_089988686.1 | -
isoheptadecanoyl-phosphatidate cytidylyltransferase | 1,2-diisoheptadecanoyl-sn-glycerol 3-phosphate + CTP → PPi + H+ + CDP-1,2-diisoheptadecanoylglycerol | cytosol | 2.7.7.41 | WP_089990261.1 | -
polyphosphate kinase | ATP + PPi + H+ ⇌ ADP + Triphosphate | cytosol | 2.7.4.1 | WP_089993507.1 | -
adenylate kinase (Inorganic triphosphate) | AMP + Triphosphate ⇌ ADP + PPi | cytosol | - | WP_089995619.1 | -
rxn42230_c0 | Reduced-Flavoproteins + 2 Cbi(II) + 2 ATP ⇌ Oxidized-Flavoproteins + 3 H+ + 2 Triphosphate + 2 Adenosyl cobinamide | cytosol | 2.5.1.17 | WP_089992701.1 or WP_038282706.1 or WP_089989807.1 or WP_089987706.1 or WP_089987706.1 | -
Nucleoside triphosphate pyrophosphorylase (dttp) | H2O + TTP → PPi + 2 H+ + dTMP | cytosol | 3.6.1.- | WP_089989967.1 | -
(S)-2-Aceto-2-hydroxybutanoate pyruvate-lyase (carboxylating) | 2-Oxobutyrate + 2-Hydroxyethyl-ThPP ⇌ TPP + 2-Aceto-2-hydroxybutanoate | cytosol | 2.2.1.6 | WP_038283115.1 and WP_089995438.1 | -
4-(phosphonooxy)threonine:NAD oxidoreductase | NAD + 4-(Phosphonooxy)-threonine → 3-Amino-2-oxopropyl phosphate + NADH + CO2 | cytosol | 1.1.1.262 | WP_089992289.1 or WP_089990482.1 | -
rxn04132 | 5-Hydroxyisourate + H2O → CO2 + H+ + (R)-Allantoin | cytosol | - | - | -
rxn04133 | H2O + 5-Hydroxyisourate → CO2 + H+ + Allantoin | cytosol | - | - | -
RXN-13329 | NH3 + Glyoxalate → Iminoglycine + H2O | cytosol | - | - | -
O-Succinylbenzoyl-CoA 1,4-dihydroxy-2-naphthoate-lyase | Succinylbenzoyl-CoA → CoA + 1-4-Dihydroxy-2-naphthoate | cytosol | 4.1.3.36 | - | -
TECA4S | 30 UDP-N-acetyl-D-galactosamine + H2O + 30 UDP-glucose → 30 UDP + 30 H+ + 30 UMP + tcam | cytosol | - | - | -
stearoyl-UDP-glucosyltransferase (monoglucosyl) | 1,2-Diacyl-sn-glycerol dioctadecanoyl + UDP-glucose → Monoglucosyl-1,2 distearoylglycerol + UDP | cytosol | - | - | -
stearoyl-UDP-glucosyltransferase (diglucosyl) | UDP-glucose + Monoglucosyl-1,2 distearoylglycerol → UDP + Diglucosyl-1,2 distearoylglycerol | cytosol | - | - | -
stearoyl-lipoteichoic acid synthesis (n=24), linked, unsubstituted | Diglucosyl-1,2 distearoylglycerol + 24 CDPglycerol → 24 CMP + 24 H+ + Stearoyllipoteichoic acid (n=24), linked, unsubstituted | cytosol | 2.7.8.12 | - | -
stearoyl-lipoteichoic acid synthesis (n=24), linked, N-acetylglucosamine substituted | 24 UDP-N-acetylglucosamine + Stearoyllipoteichoic acid (n=24), linked, unsubstituted → 24 UDP + Stearoyllipoteichoic acid (n=24), linked, N-acetyl-D-glucosamine | cytosol | 2.7.8.- | - | -
stearoyl-lipoteichoic acid synthesis (n=24), linked, glucose substituted | 24 UDP-glucose + Stearoyllipoteichoic acid (n=24), linked, unsubstituted → 24 UDP + Stearoyllipoteichoic acid (n=24), linked, glucose substituted | cytosol | 2.4.1.52 | - | -
diacylglycerol kinase (n-C18:0) | ATP + 1,2-Diacyl-sn-glycerol dioctadecanoyl → ADP + 1,2-dioctadecanoyl-sn-glycerol 3-phosphate | cytosol | 2.7.1.107 | - | -
CDP-diacylglycerol synthetase (n-C18:0) | 1,2-dioctadecanoyl-sn-glycerol 3-phosphate + CTP → CDP-1,2-dioctadecanoylglycerol + PPi + H+ | cytosol | 2.7.7.41 | WP_089990261.1 | -
Adenosine 3',5'-bisphosphate 3'-phosphohydrolase | H2O + Adenosine 3-5-bisphosphate → Phosphate + AMP | cytosol | 3.1.3.7 | - | -
CDP-glycerol:poly(glycerophosphate) glycerophosphotransferase | 45 CDPglycerol + N-Acetyl-beta-D-mannosaminyl-1,4-N-acetyl-D- glucosaminyldiphosphoundecaprenol → 45 CMP + 45 H+ + Prenol-45n teichoic acid | cytosol | 2.7.8.12 | - | -
Poly(glycerol-phosphate) alpha-glucosyltransferase | 45 UDP-glucose + Prenol-45n teichoic acid → 45 UDP + Prenol-45n teichoic acid-glucose substituted | cytosol | 2.4.1.52 | - | -
CYSTATHIONASE-RXN | H2O + (2R)-2-azaniumyl-4-{[(2R)-2-azaniumyl-2-carboxylatoethyl]sulfanyl}butanoate → L-Cysteine + L-Homoserine | cytosol | - | - | -
4-amino-2-methyl-5-phosphomethylpyrimidine synthetase | H2O + AIR → 2 Formate + 4 H+ + 4-Amino-5-phosphomethyl-2-methylpyrimidine | cytosol | - | - | -
RXN-7678 | Chlorophyll b + NADP → 7(1)-Hydroxychlorophyll a + NADPH + O2 | cytosol | - | - | -
O3-acetyl-L-serine:thiosulfate 2-amino-2-carboxyethyltransferase (reducing, L-cysteine-forming) | H2S2O3 + O-Acetyl-L-serine + trdrd → Acetate + Sulfite + H+ + L-Cysteine + trdox | cytosol | 2.5.1.47, 2.5.1.49 | WP_089987549.1 or WP_089996111.1 | -
peptide-methionine:thioredoxin-disulfide S-oxidoreductase | Peptide-L-methionine + H2O + trdox ⇌ Peptide-L-methionine (R)-S-oxide + trdrd | cytosol | 1.8.4.12 | WP_089987781.1 | -
hydrogen peroxide reductase (thioredoxin) | H2O2 + trdrd → 2 H2O + trdox | cytosol | 1.11.1.- | WP_089992999.1 | -
biotin-carboxyl-carrier-protein:carbon-dioxide ligase (ADP-forming) | H2CO3 + Holo-[carboxylase] + ATP → Carboxybiotin-carboxyl-carrier protein + ADP + Phosphate + H+ | cytosol | 6.3.4.14 | WP_089991294.1 and WP_089990369.1 and WP_089991291.1 | -
Acetyl-CoA:carbon-dioxide ligase (ADP-forming) | Acetyl-CoA + Carboxybiotin-carboxyl-carrier protein → Malonyl-CoA + Holo-[carboxylase] | cytosol | 6.4.1.2 | WP_089992745.1 and (WP_089992745.1 or WP_089991288.1) | -
NADH dehydrogenase (menaquinone-8 & 0 protons) | Menaquinone 8 + NADH + H+ → Menaquinol 8 + NAD | cytosol | 1.6.5.3 | WP_089996750.1 or WP_089995843.1 | -
fumarate reductase | Fumarate + Menaquinol 8 ⇌ Succinate + Menaquinone 8 | cytosol | 1.3.99.1 | WP_089987941.1 | -
fumarate reductase | Fumarate + 2-Demethylmenaquinol 8 ⇌ Succinate + 2-Demethylmenaquinone 8 | cytosol | 1.3.99.1 | WP_089987941.1 | -
quinone reductase | 2-Demethylmenaquinone 8 + NADH + H+ → 2-Demethylmenaquinol 8 + NAD | cytosol | 1.6.5.2, 1.6.5.3 | WP_089996750.1 or WP_089995843.1 | -
S-adenosylmethione:2-demethylmenaquinone methyltransferase | S-Adenosyl-L-methionine + 2-Demethylmenaquinone 8 → S-Adenosyl-homocysteine + H+ + Menaquinone 8 | cytosol | - | - | -
L-Lactate dehydrogenase (menaquinone) | L-Lactate + Menaquinone 8 → Pyruvate + Menaquinol 8 | cytosol | 1.1.2.3 | WP_089992690.1 | -